AGORA2 Bacteroides ovatus SD CMC 3f: Chondroitin sulfate degradation
Organism: Bacteroides ovatus SD CMC 3f
7 reactions.

1. Chondroitin sulfate lyase ABC, CS_A, periplasmatic
   chondroitin sulfate A (GalNAc4S-GlcA) proteoglycan + 2 H2O => 2 Dimer GalNAc4S-GlcA + Not degradable product CSABCPASE_A/B, Gal4S-Gal-Xyl-L-Ser-protein  (periplasm)

2. chondro-4-sulfatase, periplasmatic
   Dimer GalNAc4S-GlcA + H2O => Dimer GalNAc-GlcA + H+ + sulfate  (periplasm)

3. beta-glucuronidase/ chondroitinase, periplasmatic
   Dimer GalNAc-GlcA + H2O => N-acetyl-D-galactosamine + D-glucuronate  (periplasm)

4. Chondroitin sulfate lyase ABC, CS_B, periplasmatic
   chondroitin sulfate B / dermatan sulfate (IdoA2S-GalNAc4S) proteoglycan + 2 H2O => Dimer GalNAc4S-GlcA + Not degradable product CSABCPASE_A/B, Gal4S-Gal-Xyl-L-Ser-protein + Dimer GalNAc4S-IdoA2S  (periplasm)

5. chondro-4-sulfatase, periplasmatic
   Dimer GalNAc4S-IdoA2S + H2O => Dimer GalNAc-IdoA2S + H+ + sulfate  (periplasm)

6. Chondroitin sulfate lyase ABC, CS_C, periplasmatic
   chondroitin sulfate C (GalNAc6S-GlcA) proteoglycan + 2 H2O => 2 Dimer GalNAc6S-GlcA + Not degradable product CSABCPASE_C, Gal6S-Gal-Xyl-L-Ser-protein  (periplasm)

7. chondro-6-sulfatase, periplasmatic
   Dimer GalNAc6S-GlcA + H2O => Dimer GalNAc-GlcA + H+ + sulfate  (periplasm)